One subsystem of SRR9274659.asm1 (Gibbons-Lab/2021_microbiome_course_data), a genome-scale metabolic model of an organism or community that the file does not name: 45 reactions and 16 genes.
The model file names no subsystems; reactions are grouped by the subsystem or pathway that their identifiers have in BiGG, VMH, KEGG or MetaCyc, so a group may be only a fragment of its pathway.

- AMP + Inorganic triphosphate <-> ADP + Diphosphate in the cytosol. Adenylate kinase (Inorganic triphosphate) (EC 2.7.4.3), encoded by k141_29_119.
- AMP + Inorganic triphosphate <-> ADP + Diphosphate in the cytosol. Adenylate kinase (Inorganic triphosphate), encoded by k141_29_119.
- 5-amino-1-(5-phospho-D-ribosyl)imidazole + ATP + Bicarbonate -> 5-amino-1-(5-phospho-D-ribosyl)imidazole-4-carboxylate + ADP + H+ + Phosphate in the cytosol. NCAIR synthetase and NCAIR mutase, encoded by k141_17_220.
- L-Aspartate + Carbamoyl phosphate -> N-Carbamoyl-L-aspartate + H+ + Phosphate in the cytosol. Aspartate carbamoyltransferase, encoded by k141_24_278.
- ATP + Pyridoxamine -> ADP + Pyridoxamine 5'-phosphate + H+ in the cytosol. ATP pyridoxal 5'-phosphotransferase, encoded by k141_24_143.
- Cytidine + DTTP <-> CMP + DTDP + H+ in the cytosol. DTTP cytidine 5'-phosphotransferase, encoded by k141_39_38.
- CMP + H2O + H+ -> Ammonium + UMP in the cytosol. CMP deaminase (EC 3.5.4.12), encoded by k141_29_60.
- ATP + Ammonium + UTP -> ADP + CTP + 2 H+ + Phosphate in the cytosol. CTP synthase  NH3 (EC 6.3.4.2), encoded by k141_24_309.
- ATP + Cytidine -> ADP + CMP + H+ in the cytosol. Cytidine kinase (ATP), encoded by k141_39_38.
- Cytidine + GTP -> CMP + GDP + H+ in the cytosol. Cytidine kinase (GTP), encoded by k141_39_38.
- Cytidine + DGTP <-> CMP + DGDP + H+ in the cytosol. Cytidylate kinase (dCMP,dGTP), encoded by k141_39_38.
- Cytidine + DATP -> CMP + DADP + H+ in the cytosol. DATP cytidine 5'-phosphotransferase, encoded by k141_39_38.
- DATP + Uridine -> DADP + UMP + H+ in the cytosol. DATP uridine 5'-phosphotransferase, encoded by k141_39_38.
- Cytidine + DCTP -> CMP + DCDP + H+ in the cytosol. DCTP cytidine 5'-phosphotransferase, encoded by k141_39_38.
- DGTP + Uridine -> DGDP + UMP + H+ in the cytosol. DGTP uridine 5'-phosphotransferase, encoded by k141_39_38.
- (S)-Dihydroorotate + NAD+ -> H+ + NADH + Orotate in the cytosol. Dihydoorotic acid dehydrogenase NAD, encoded by k141_24_46 and k141_24_47.
- DTTP + Uridine -> DTDP + UMP + H+ in the cytosol. DTTP uridine 5'-phosphotransferase, encoded by k141_39_38.
- Cytidine + DUTP -> CMP + DUDP + H+ in the cytosol. DUTP cytidine 5'-phosphotransferase, encoded by k141_39_38.
- DUTP + Uridine -> DUDP + UMP + H+ in the cytosol. DUTP uridine 5'-phosphotransferase, encoded by k141_39_38.
- ATP + L-Glutamate + TRNA (Glu) -> AMP + L-Glutamyl-tRNA(Glu) + Diphosphate in the cytosol. Glutamyl-tRNA synthetase, encoded by k141_46_4.
- 5-Methylcytosine + H2O + H+ -> Ammonium + Thymine in the cytosol. 5-Methylcytosine aminohydrolase (EC 3.5.4.1), encoded by k141_10_20.
- DITP(4-) + H2O -> DIMP C10H12N4O7P + Diphosphate + H+ in the cytosol. Nucleoside triphosphate pyrophosphorylase (ditp), encoded by k141_14_57.
- H2O + XTP -> Diphosphate + Xanthosine 5'-phosphate + H+ in the cytosol. Nucleoside triphosphate pyrophosphorylase (xtp), encoded by k141_14_57.
- DGTP + H2O -> DGMP + Diphosphate + H+ in the cytosol. Nucleoside triphosphate pyrophosphorylase (dgtp), encoded by k141_14_57.
- GTP + H2O -> GMP + Diphosphate + H+ in the cytosol. Nucleoside triphosphate pyrophosphorylase (gtp), encoded by k141_14_57.
- H2O + UTP -> Diphosphate + UMP + H+ in the cytosol. Nucleoside triphosphate pyrophosphorylase (utp), encoded by k141_14_57.
- H2O + ITP -> IMP + Diphosphate + H+ in the cytosol. Nucleoside triphosphate pyrophosphorylase (itp), encoded by k141_14_57.
- Adenosine + Phosphate <-> Adenine + Alpha-D-Ribose 1-phosphate in the cytosol. Purine-nucleoside phosphorylase (Adenosine), encoded by k141_21_161.
- Deoxyadenosine + Phosphate <-> 2-Deoxy-D-ribose 1-phosphate + Adenine in the cytosol. Purine-nucleoside phosphorylase (Deoxyadenosine), encoded by k141_21_161.
- Deoxyuridine + Phosphate <-> 2-Deoxy-D-ribose 1-phosphate + Uracil in the cytosol. Deoxyuridine phosphorylase, encoded by k141_21_161.
- Deoxyguanosine + Phosphate <-> 2-Deoxy-D-ribose 1-phosphate + Guanine in the cytosol. Purine-nucleoside phosphorylase (Deoxyguanosine), encoded by k141_21_161.
- Deoxyinosine + Phosphate <-> 2-Deoxy-D-ribose 1-phosphate + Hypoxanthine in the cytosol. Purine-nucleoside phosphorylase (Deoxyinosine), encoded by k141_21_161.
- Inosine + Phosphate <-> Hypoxanthine + Alpha-D-Ribose 1-phosphate in the cytosol. Purine-nucleoside phosphorylase (Inosine), encoded by k141_21_161.
- Phosphate + Xanthosine <-> Alpha-D-Ribose 1-phosphate + Xanthine in the cytosol. Purine-nucleoside phosphorylase (Xanthosine), encoded by k141_21_161.
- Guanosine + Phosphate -> Guanine + Alpha-D-Ribose 1-phosphate in the cytosol. Purine-nucleoside phosphorylase (Guanosine), encoded by k141_21_161.
- ATP + Thymidine -> ADP + DTMP + H+ in the cytosol. Thymidine kinase (ATP:thymidine), encoded by k141_35_88.
- Cytidine + UTP -> CMP + UDP + H+ in the cytosol. UTP cytidine 5'-phosphotransferase, encoded by k141_39_38.
- DCTP + Uridine -> DCDP + UMP + H+ in the cytosol. DCTP uridine 5'-phosphotransferase, encoded by k141_39_38.
- Uridine + UTP -> UDP + UMP + H+ in the cytosol. UTP uridine 5'-phosphotransferase, encoded by k141_39_38.
- ATP + Uridine -> ADP + UMP + H+ in the cytosol. Uridine kinase (ATP:Uridine), encoded by k141_39_38.
- GTP + Uridine -> GDP + UMP + H+ in the cytosol. Uridine kinase (GTP:Uridine), encoded by k141_39_38.
- ITP + Uridine -> IDP + UMP + H+ in the cytosol. Uridine kinase (ITP:Uridine), encoded by k141_39_38.
- Cytidine + ITP -> CMP + IDP + H+ in the cytosol. ITP cytidine 5'-phosphotransferase, encoded by k141_44_68.
- ATP + Deoxyuridine -> ADP + DUMP + H+ in the cytosol. Deoxyuridine kinase (ATP:Deoxyuridine), encoded by k141_35_88.
- DUMP + H2O -> Deoxyuridine + Phosphate in the cytosol. 5'-nucleotidase (dUMP), encoded by k141_17_460 or k141_35_88.

Genes: k141_29_119, k141_17_220, k141_24_278, k141_24_143, k141_39_38, k141_29_60, k141_24_309, k141_24_46, k141_24_47, k141_35_88, k141_21_161, k141_46_4, k141_10_20, k141_17_460, k141_14_57, k141_44_68

Subsystem: Nucleotide Metabolism